Cardiolipin Biosynthesis CL(16:0/14:0/16:1(9Z)/14:0) (SMP0280047)

Organism: Mus musculus
Category: Metabolite Pathway / Metabolic

Summary:
Cardiolipin (CL) is an important component of the inner mitochondrial membrane where it constitutes about 20% of the total lipid composition. It is essential for the optimal function of numerous enzymes that are involved in mitochondrial energy metabolism (Wikipedia). Cardiolipin biosynthesis occurs mainly in the mitochondria, but there also exists an alternative synthesis route for CDP-diacylglycerol that takes place in the endoplasmic reticulum. This second route may supplement this pathway. All membrane-localized enzymes are coloured dark green in the image. First, dihydroxyacetone phosphate (or glycerone phosphate) from glycolysis is used by the cytosolic enzyme glycerol-3-phosphate dehydrogenase [NAD(+)] to synthesize sn-glycerol 3-phosphate. Second, the mitochondrial outer membrane enzyme glycerol-3-phosphate acyltransferase esterifies an acyl-group to the sn-1 position of sn-glycerol 3-phosphate to form 1-acyl-sn-glycerol 3-phosphate (lysophosphatidic acid or LPA). Third, the enzyme 1-acyl-sn-glycerol-3-phosphate acyltransferase converts LPA into phosphatidic acid (PA or 1,2-diacyl-sn-glycerol 3-phosphate) by esterifying an acyl-group to the sn-2 position of the glycerol backbone. PA is then transferred to the inner mitochondrial membrane to continue cardiolipin synthesis. Fourth, magnesium-dependent phosphatidate cytidylyltransferase catalyzes the conversion of PA into CDP-diacylglycerol. Fifth, CDP-diacylglycerol--glycerol-3-phosphate 3-phosphatidyltransferase synthesizes phosphatidylglycerophosphate (PGP). Sixth, phosphatidylglycerophosphatase and protein-tyrosine phosphatase dephosphorylates PGP to form phosphatidylglycerol (PG). Last, cardiolipin synthase catalyzes the synthesis of cardiolipin by transferring a phosphatidyl group from a second CDP-diacylglycerol to PG. It requires a divalent metal cation cofactor.

References:
PMID 3027100, PMID 3755721, PMID 3015943, PMID 1721057, PMID 16682971, PMID 16141072